Propanoate metabolism in Enterococcus sp GMD5E
Subsystem of AGORA2 Enterococcus sp GMD5E, a genome-scale metabolic model of Enterococcus sp GMD5E, version 2.01. It holds 4 reactions and 4 genes.

1. Acetoacetyl Coenzyme A:Acetate Coa-Transferase (AACOAT), EC 6.2.1.16
   Acetoacetate + ATP + CoA -> Acetoacetyl-CoA + AMP + Diphosphate  (cytosol)
   Genes: unknown gene and GMD5E_RS22030

2. 2-Oxobutanoate formate lyase (OBTFL), EC 2.3.1.54
   2-Oxobutanoate + CoA -> Formate + Propanoyl-CoA  (cytosol)
   Genes: GMD5E_RS12550

3. Phosphate acetyltransferase (PTA2), EC 2.3.1.8
   phosphate + Propanoyl-CoA -> CoA + Propanoyl phosphate  (cytosol)
   Genes: GMD5E_RS12820

4. Propionate kinase (PPAKr), EC 2.7.2.1
   ADP + Propanoyl phosphate <-> ATP + Propionate  (cytosol)
   Genes: GMD5E_RS16150

Genes: GMD5E_RS22030, GMD5E_RS12550, GMD5E_RS16150, GMD5E_RS12820